One subsystem of 2702.194 (emmamglass/Gardnerella_Pangenome), a genome-scale metabolic model of Gardnerella vaginalis: 16 reactions and 13 genes.
The model file names no subsystems; reactions are grouped by the subsystem or pathway that their identifiers have in BiGG, VMH, KEGG or MetaCyc, so a group may be only a fragment of its pathway.
The model names genes by KEGG entries, such as gvg:HMPREF0421_20325. These are probably homologs, not this organism's own genes.

reaction | equation | compartment | EC | gene rule | PMID
L-erythro-4-Hydroxyglutamate:2-oxoglutarate aminotransferase | (2S,4R)-2-amino-4-hydroxypentanedioate + 2-Oxoglutarate <=> (2R)-2-hydroxy-4-oxopentanedioate + L-Glutamate | cytosol | 2.6.1.1, 2.6.1.23 | gvg:HMPREF0421_20325 | -
Amino-Acid N-Acetyltransferase | Acetyl-CoA + L-Glutamate => N-Acetyl-L-glutamate + CoA + H+ | cytosol | 2.3.1.1 | cig:E7741_00380 | -
ATP-L-glutamate 5-phosphotransferase | ATP + L-Glutamate <=> ADP + L-Glutamyl 5-phosphate | cytosol | 2.7.2.11 | gvg:HMPREF0421_20324 | -
Glutamate-5-Semialdehyde Dehydrogenase, Glyoxysome | L-Glutamyl 5-phosphate + NADPH + H+ => L-Glutamate5-semialdehyde + NADP + Phosphate | cytosol | 1.2.1.41 | gvg:HMPREF0421_20864 | -
4-Guanidinobutanamide amidohydrolase | 4-Guanidinobutanamide + H2O => 4-Guanidinobutanoate + NH3 | cytosol | 3.5.1.4 | lagg:B0E33_10030 or vei:Veis_0353 | -
rxn05124 | gamma-L-Glutamylputrescine + H2O + O2 => gamma-glutamyl-gamma-butyraldehyde + H2O2 + NH3 | cytosol | 1.4.3.-, 1.4.3.M3 | bac:BamMC406_5161 | -
HPROa | trans-4-Hydroxy-L-proline + NAD <=> 3-Hydroxy-L-1-pyrroline-5-carboxylate + NADH + 2 H+ | cytosol | 1.5.1.2 | gvg:HMPREF0421_20704 | -
L-hydroxyproline dehydrogenase (NADP) | NADP + trans-4-Hydroxy-L-proline <=> NADPH + 2 H+ + 3-Hydroxy-L-1-pyrroline-5-carboxylate | cytosol | 1.5.1.2 | gvg:HMPREF0421_20704 | -
L-Arginine amidinohydrolase | L-Arginine + H2O <=> Ornithine + Urea | cytosol | 3.5.3.1 | - | -
L-Ornithine Ammonia-Lyase (Cyclizing; L-Proline-Forming) | Ornithine => L-Proline + NH3 | cytosol | 4.3.1.12 | car:cauri_1343 | -
rxn05776 | L-Proline => H2O | cytosol | 3.4.11.5 | rsa:RSal33209_1811 | -
Proline Racemase | L-Proline => D-Proline | cytosol | 5.1.1.4 | hdi:HDIA_0807 | -
1-pyrroline-5-carboxylate reductase | NADP + L-Proline <=> 1-Pyrroline-5-carboxylate + NADPH + 2 H+ | cytosol | 1.5.1.2 | gvg:HMPREF0421_20704 | -
1-pyrroline-5-carboxylate reductase | NAD + L-Proline <=> NADH + 2 H+ + 1-Pyrroline-5-carboxylate | cytosol | 1.5.1.2 | gvg:HMPREF0421_20704 | -
Ornithine Decarboxylase | Ornithine + H+ => CO2 + Putrescine | cytosol | 4.1.1.17 | nsh:GXM_10276 | -
Acetyl-Coa:Putrescine N-Acetyltransferase | Putrescine + Acetyl-CoA => N-Acetylputrescine + CoA + H+ | cytosol | 2.3.1.57 | frf:LO80_03075 | -

Genes: car:cauri_1343, rsa:RSal33209_1811, gvg:HMPREF0421_20864, frf:LO80_03075, gvg:HMPREF0421_20325, lagg:B0E33_10030, vei:Veis_0353, cig:E7741_00380, nsh:GXM_10276, hdi:HDIA_0807, gvg:HMPREF0421_20324, bac:BamMC406_5161, gvg:HMPREF0421_20704

Subsystem: Arginine and proline metabolism